One subsystem of Fig3A_workspace (cristalzucsd/Achromobacter_xylosoxidans), a genome-scale metabolic model of Achromobacter: 130 reactions and 132 genes.
The model file names no subsystems; reactions are grouped by the subsystem or pathway that their identifiers have in BiGG, VMH, KEGG or MetaCyc, so a group may be only a fragment of its pathway.

1. P-aminobenzoyl-glutamate hydrolase
   4-aminobenzoyl-glutamate + H2O <-> 4-Aminobenzoate + L-Glutamate  (cytosol)
   Genes: G_fig_222_273_peg_1643 [fig_222_273_peg_1643] and G_fig_222_273_peg_3263 [fig_222_273_peg_3263]

2. Dihydrofolate synthase, EC 6.3.2.12, 6.3.2.17
   ATP + Dihydropteroate + L-Glutamate -> ADP + 7,8-Dihydrofolate + H+ + Phosphate  (cytosol)
   Genes: G_fig_222_273_peg_2632 [fig_222_273_peg_2632]

3. Dihydrofolate reductase, EC 1.5.1.3
   7,8-Dihydrofolate + H+ + NADPH <-> NADP+ + 5,6,7,8-Tetrahydrofolate  (cytosol)
   Genes: G_fig_222_273_peg_4291 [fig_222_273_peg_4291] or G_fig_222_273_peg_4768 [fig_222_273_peg_4768] or G_fig_222_273_peg_5369 [fig_222_273_peg_5369]

4. Gamma-glutamylcysteine synthetase, EC 6.3.2.2
   ATP + L-Cysteine + L-Glutamate -> ADP + Gamma-L-Glutamyl-L-cysteine + H+ + Phosphate  (cytosol)

5. Glutathione synthetase, EC 6.3.2.3
   ATP + Gamma-L-Glutamyl-L-cysteine + Glycine -> ADP + Reduced glutathione + H+ + Phosphate  (cytosol)
   Genes: G_fig_222_273_peg_2195 [fig_222_273_peg_2195]

6. Formaldehyde glutathione ligase (spontaneous), EC 4.4.1.22
   Formaldehyde + Reduced glutathione <-> Hydroxymethylglutathione  (cytosol)
   Genes: none (spontaneous)

7. Formaldehyde dehydrogenase, EC 1.1.1.284
   Hydroxymethylglutathione + NAD+ <-> S-Formylglutathione + H+ + NADH  (cytosol)
   Genes: G_fig_222_273_peg_314 [fig_222_273_peg_314]

8. S-Formylglutathione hydralase, EC 3.1.2.12
   S-Formylglutathione + H2O -> Formate + Reduced glutathione + H+  (cytosol)
   Genes: G_fig_222_273_peg_248 [fig_222_273_peg_248] or G_fig_222_273_peg_249 [fig_222_273_peg_249]

9. Glutathione oxidoreductase, EC 1.8.1.7
   Oxidized glutathione + H+ + NADPH <-> 2 Reduced glutathione + NADP+  (cytosol)
   Genes: G_fig_222_273_peg_2328 [fig_222_273_peg_2328] or G_fig_222_273_peg_3318 [fig_222_273_peg_3318]

10. Glutamyl-tRNA synthetase, EC 6.1.1.17, 6.1.1.24
   ATP + L-Glutamate + TRNA (Glu) -> AMP + L-Glutamyl-tRNA(Glu) + Diphosphate  (cytosol)
   Genes: G_fig_222_273_peg_690 [fig_222_273_peg_690] or G_fig_222_273_peg_78 [fig_222_273_peg_78]

11. Glutamyl-tRNA reductase, EC 1.2.1.70
   L-Glutamyl-tRNA(Glu) + H+ + NADPH -> L-Glutamate 1-semialdehyde + NADP+ + TRNA (Glu)  (cytosol)
   Genes: G_fig_222_273_peg_5645 [fig_222_273_peg_5645]

12. Glutamate-1-semialdehyde aminotransferase, EC 5.4.3.8
   L-Glutamate 1-semialdehyde <-> 5-Amino-4-oxopentanoate  (cytosol)
   Genes: G_fig_222_273_peg_5915 [fig_222_273_peg_5915] or G_fig_222_273_peg_633 [fig_222_273_peg_633]

13. Porphobilinogen synthase, EC 4.2.1.24
   2 5-Amino-4-oxopentanoate -> 2 H2O + H+ + Porphobilinogen  (cytosol)
   Genes: G_fig_222_273_peg_5976 [fig_222_273_peg_5976]

14. Hydroxymethylbilane synthase, EC 2.5.1.61, 4.3.1.8
   H2O + 4 Porphobilinogen -> Hydroxymethylbilane + 4 Ammonium  (cytosol)
   Genes: G_fig_222_273_peg_1715 [fig_222_273_peg_1715]

15. Uroporphyrinogen-III synthase, EC 4.2.1.75
   Hydroxymethylbilane -> H2O + Uroporphyrinogen III  (cytosol)
   Genes: G_fig_222_273_peg_1716 [fig_222_273_peg_1716]

16. Uroporphyrinogen methyltransferase, EC 2.1.1.107
   2 S-Adenosyl-L-methionine + Uroporphyrinogen III -> 2 S-Adenosyl-L-homocysteine + Dihydrosirohydrochlorin + H+  (cytosol)
   Genes: G_fig_222_273_peg_1718 [fig_222_273_peg_1718] or G_fig_222_273_peg_4933 [fig_222_273_peg_4933]

17. Sirohydrochlorin dehydrogenase (NAD), EC 1.3.1.76
   Dihydrosirohydrochlorin + NAD+ -> H+ + NADH + Sirohydrochlorin  (cytosol)
   Genes: G_fig_222_273_peg_4933 [fig_222_273_peg_4933]

18. Sirohydrochlorin ferrochelatase, EC 4.99.1.4
   Fe2+ + Sirohydrochlorin -> 3 H+ + Siroheme  (cytosol)
   Genes: G_fig_222_273_peg_4933 [fig_222_273_peg_4933]

19. Uroporphyrinogen decarboxylase (uroporphyrinogen III), EC 4.1.1.37
   4 H+ + Uroporphyrinogen III -> 4 CO2 + Coproporphyrinogen III  (cytosol)
   Genes: G_fig_222_273_peg_436 [fig_222_273_peg_436]

20. Coproporphyrinogen oxidase (O2 required), EC 1.3.3.3
   Coproporphyrinogen III + 2 H+ + O2 -> 2 CO2 + 2 H2O + Protoporphyrinogen IX  (cytosol)
   Genes: G_fig_222_273_peg_2034 [fig_222_273_peg_2034]

21. Protoporphyrinogen oxidase (aerobic), EC 1.3.3.4
   1.5 O2 + Protoporphyrinogen IX -> 3 H2O + Protoporphyrin  (cytosol)
   Genes: G_fig_222_273_peg_1475 [fig_222_273_peg_1475] or G_fig_222_273_peg_1719 [fig_222_273_peg_1719] or G_fig_222_273_peg_3913 [fig_222_273_peg_3913]

22. Ferrochelatase, EC 4.99.1.1
   Fe2+ + Protoporphyrin -> 2 H+ + Protoheme  (cytosol)
   Genes: G_fig_222_273_peg_1154 [fig_222_273_peg_1154] or G_fig_222_273_peg_4123 [fig_222_273_peg_4123]

23. Heme O synthase, EC 2.5.1.-
   Farnesyl diphosphate + H2O + Protoheme -> Heme O C49H56FeN4O5 + Diphosphate  (cytosol)
   Genes: G_fig_222_273_peg_265 [fig_222_273_peg_265]

24. Oxygen Independent coproporphyrinogen-III oxidase, EC 1.3.98.3, 1.3.99.22
   2 S-Adenosyl-L-methionine + Coproporphyrinogen III -> 2 CO2 + 2 5'-Deoxyadenosine + 2 L-Methionine + Protoporphyrinogen IX  (cytosol)
   Genes: G_fig_222_273_peg_2190 [fig_222_273_peg_2190] or G_fig_222_273_peg_3203 [fig_222_273_peg_3203]

25. 5'-deoxyadenosine nuclosidase
   5'-Deoxyadenosine + H2O -> 5'-deoxyribose + Adenine  (cytosol)

26. GSEALD
   L-Glutamate 1-semialdehyde + H2O + NADP+ -> L-Glutamate + 2 H+ + NADPH  (cytosol)

27. O-Phospho-4-hydroxy-L-threonine:2-oxoglutarate aminotransferase, EC 2.6.1.52
   L-Glutamate + 2-Oxo-3-hydroxy-4-phosphobutanoate <-> 2-Oxoglutarate + O-Phospho-4-hydroxy-L-threonine  (cytosol)
   Genes: G_fig_222_273_peg_1558 [fig_222_273_peg_1558]

28. 4-Hydroxy-L-threonine synthase, EC 4.2.3.1
   H2O + O-Phospho-4-hydroxy-L-threonine -> 4-Hydroxy-L-threonine + Phosphate  (cytosol)
   Genes: G_fig_222_273_peg_1413 [fig_222_273_peg_1413]

29. 4-Hydroxy-L-threonine kinase, EC 2.7.1
   4-Hydroxy-L-threonine + ATP -> ADP + H+ + O-Phospho-4-hydroxy-L-threonine  (cytosol)

30. Pyridoxine 5'-phosphate synthase
   1-deoxy-D-xylulose 5-phosphate + NAD+ + O-Phospho-4-hydroxy-L-threonine -> CO2 + 2 H2O + H+ + NADH + Pyridoxine 5'-phosphate + Phosphate  (cytosol)
   Genes: G_fig_222_273_peg_4624 [fig_222_273_peg_4624] or (G_fig_222_273_peg_1681 [fig_222_273_peg_1681] and G_fig_222_273_peg_4624 [fig_222_273_peg_4624])

31. Pyridoxine 5'-phosphate oxidase, EC 1.4.3.5
   O2 + Pyridoxine 5'-phosphate -> Hydrogen peroxide + Pyridoxal 5'-phosphate  (cytosol)
   Genes: G_fig_222_273_peg_1021 [fig_222_273_peg_1021]

32. D-alanine transaminase
   D-Alanine + Pyridoxal 5'-phosphate -> Pyridoxamine 5'-phosphate + Pyruvate  (cytosol)
   Genes: G_fig_222_273_peg_1437 [fig_222_273_peg_1437] or G_fig_222_273_peg_715 [fig_222_273_peg_715] or (G_fig_222_273_peg_1437 [fig_222_273_peg_1437] and G_fig_222_273_peg_715 [fig_222_273_peg_715])

33. Pyridoxamine 5'-phosphate oxidase, EC 1.4.3.5
   H2O + O2 + Pyridoxamine 5'-phosphate -> Hydrogen peroxide + Ammonium + Pyridoxal 5'-phosphate  (cytosol)
   Genes: G_fig_222_273_peg_1021 [fig_222_273_peg_1021]

34. Alanine transaminase
   L-Alanine + Pyridoxal 5'-phosphate -> Pyridoxamine 5'-phosphate + Pyruvate  (cytosol)
   Genes: G_fig_222_273_peg_1437 [fig_222_273_peg_1437] or G_fig_222_273_peg_715 [fig_222_273_peg_715] or (G_fig_222_273_peg_1437 [fig_222_273_peg_1437] and G_fig_222_273_peg_715 [fig_222_273_peg_715])

35. 1-deoxy-D-xylulose 5-phosphate synthase, EC 2.2.1.7
   Glyceraldehyde 3-phosphate + H+ + Pyruvate -> CO2 + 1-deoxy-D-xylulose 5-phosphate  (cytosol)
   Genes: G_fig_222_273_peg_1670 [fig_222_273_peg_1670]

36. 1-deoxy-D-xylulose reductoisomerase, EC 1.1.1.267
   1-deoxy-D-xylulose 5-phosphate + H+ + NADPH -> 2-C-methyl-D-erythritol 4-phosphate + NADP+  (cytosol)
   Genes: G_fig_222_273_peg_2652 [fig_222_273_peg_2652]

37. 2-C-methyl-D-erythritol 4-phosphate cytidylyltransferase, EC 2.7.7.60
   2-C-methyl-D-erythritol 4-phosphate + CTP + H+ -> 4-(cytidine 5'-diphospho)-2-C-methyl-D-erythritol + Diphosphate  (cytosol)
   Genes: G_fig_222_273_peg_1336 [fig_222_273_peg_1336]

38. 4-(cytidine 5'-diphospho)-2-C-methyl-D-erythritol kinase, EC 2.7.1.148
   4-(cytidine 5'-diphospho)-2-C-methyl-D-erythritol + ATP -> 2-phospho-4-(cytidine 5'-diphospho)-2-C-methyl-D-erythritol + ADP + H+  (cytosol)
   Genes: G_fig_222_273_peg_5324 [fig_222_273_peg_5324]

39. 2-C-methyl-D-erythritol 2,4-cyclodiphosphate synthase, EC 4.6.1.12
   2-phospho-4-(cytidine 5'-diphospho)-2-C-methyl-D-erythritol -> 2-C-methyl-D-erythritol 2,4-cyclodiphosphate + CMP  (cytosol)
   Genes: G_fig_222_273_peg_1337 [fig_222_273_peg_1337]

40. 2C-methyl-D-erythritol 2,4 cyclodiphosphate dehydratase
   2-C-methyl-D-erythritol 2,4-cyclodiphosphate + NADH -> 1-hydroxy-2-methyl-2-(E)-butenyl 4-diphosphate + H2O + NAD+  (cytosol)
   Genes: G_fig_222_273_peg_2100 [fig_222_273_peg_2100]

41. 1-hydroxy-2-methyl-2-(E)-butenyl 4-diphosphate reductase (dmpp), EC 1.17.1.2
   1-hydroxy-2-methyl-2-(E)-butenyl 4-diphosphate + H+ + NADH -> Dimethylallyl diphosphate + H2O + NAD+  (cytosol)
   Genes: G_fig_222_273_peg_1565 [fig_222_273_peg_1565] or G_fig_222_273_peg_1620 [fig_222_273_peg_1620]

42. Dimethylallyltranstransferase, EC 2.5.1.1
   Dimethylallyl diphosphate + Isopentenyl diphosphate -> Geranyl diphosphate + Diphosphate  (cytosol)
   Genes: G_fig_222_273_peg_1669 [fig_222_273_peg_1669]

43. Geranyltranstransferase, EC 2.5.1.10
   Geranyl diphosphate + Isopentenyl diphosphate -> Farnesyl diphosphate + Diphosphate  (cytosol)
   Genes: G_fig_222_273_peg_1669 [fig_222_273_peg_1669]

44. Octaprenyl pyrophosphate synthase, EC 2.5.1.90
   Farnesyl diphosphate + 5 Isopentenyl diphosphate -> All-trans-Octaprenyl diphosphate + 5 Diphosphate  (cytosol)
   Genes: G_fig_222_273_peg_5672 [fig_222_273_peg_5672]

45. Hydroxybenzoate octaprenyltransferase, EC 2.5.1.39
   4-Hydroxybenzoate + All-trans-Octaprenyl diphosphate -> 3-Octaprenyl-4-hydroxybenzoate + Diphosphate  (cytosol)

46. Octaprenyl-hydroxybenzoate decarboxylase, EC 4.1.1.98
   3-Octaprenyl-4-hydroxybenzoate + H+ -> 2-Octaprenylphenol + CO2  (cytosol)
   Genes: G_fig_222_273_peg_4925 [fig_222_273_peg_4925] or G_fig_222_273_peg_5641 [fig_222_273_peg_5641] or (G_fig_222_273_peg_4925 [fig_222_273_peg_4925] and G_fig_222_273_peg_5641 [fig_222_273_peg_5641])

47. 2-Octaprenylphenol hydroxylase
   2-Octaprenylphenol + 0.5 O2 -> 2-Octaprenyl-6-hydroxyphenol  (cytosol)
   Genes: G_fig_222_273_peg_532 [fig_222_273_peg_532]

48. Undecaprenyl diphosphate synthase, EC 2.5.1.31
   Farnesyl diphosphate + H+ + 8 Isopentenyl diphosphate -> 8 Diphosphate + Undecaprenyl diphosphate  (cytosol)
   Genes: G_fig_222_273_peg_2650 [fig_222_273_peg_2650]

49. 1-hydroxy-2-methyl-2-(E)-butenyl 4-diphosphate reductase (ipdp), EC 1.17.1.2
   1-hydroxy-2-methyl-2-(E)-butenyl 4-diphosphate + H+ + NADH -> H2O + Isopentenyl diphosphate + NAD+  (cytosol)
   Genes: G_fig_222_273_peg_1565 [fig_222_273_peg_1565] or G_fig_222_273_peg_1620 [fig_222_273_peg_1620]

50. Thiazole phosphate synthesis
   ATP + L-Cysteine + 1-deoxy-D-xylulose 5-phosphate + L-Tyrosine -> 4-Hydroxy-benzyl alcohol + 4-Methyl-5-(2-phosphoethyl)-thiazole + L-Alanine + AMP + CO2 + H2O + H+ + Diphosphate  (cytosol)
   Genes: G_fig_222_273_peg_3866 [fig_222_273_peg_3866] or G_fig_222_273_peg_5294 [fig_222_273_peg_5294] or (G_fig_222_273_peg_3086 [fig_222_273_peg_3086] and G_fig_222_273_peg_5684 [fig_222_273_peg_5684]) or (G_fig_222_273_peg_3866 [fig_222_273_peg_3866] and G_fig_222_273_peg_5684 [fig_222_273_peg_5684]) or (G_fig_222_273_peg_538 [fig_222_273_peg_538] and G_fig_222_273_peg_5470 [fig_222_273_peg_5470]) or (G_fig_222_273_peg_3866 [fig_222_273_peg_3866] and G_fig_222_273_peg_538 [fig_222_273_peg_538] and G_fig_222_273_peg_5470 [fig_222_273_peg_5470])

51. Thiamine-phosphate diphosphorylase, EC 2.5.1.3
   2-Methyl-4-amino-5-hydroxymethylpyrimidine diphosphate + 4-Methyl-5-(2-phosphoethyl)-thiazole + H+ -> Diphosphate + Thiamin monophosphate  (cytosol)
   Genes: G_fig_222_273_peg_634 [fig_222_273_peg_634]

52. Thiamine-phosphate kinase, EC 2.7.4.16
   ATP + Thiamin monophosphate -> ADP + Thiamine diphosphate  (cytosol)
   Genes: G_fig_222_273_peg_5294 [fig_222_273_peg_5294]

53. Thiamin pyrophosphatase, EC 3.6.1.-, 3.6.1.15
   H2O + Thiamine diphosphate -> H+ + Phosphate + Thiamin monophosphate  (cytosol)
   Genes: G_fig_222_273_peg_3204 [fig_222_273_peg_3204]

54. 8-amino-7-oxononanoate synthase, EC 2.3.1.47
   L-Alanine + H+ + Pimeloyl-CoA <-> 8-Amino-7-oxononanoate + CO2 + CoA  (cytosol)

55. Adenosylmethionine-8-amino-7-oxononanoate transaminase, EC 2.6.1.62
   8-Amino-7-oxononanoate + S-Adenosyl-L-methionine <-> S-Adenosyl-4-methylthio-2-oxobutanoate + 7,8-Diaminononanoate  (cytosol)
   Genes: G_fig_222_273_peg_2067 [fig_222_273_peg_2067] or G_fig_222_273_peg_4600 [fig_222_273_peg_4600]

56. Dethiobiotin synthase, EC 6.3.3.3
   ATP + CO2 + 7,8-Diaminononanoate -> ADP + Dethiobiotin + 3 H+ + Phosphate  (cytosol)
   Genes: G_fig_222_273_peg_4604 [fig_222_273_peg_4604]

57. Biotin synthase, EC 2.8.1.6
   Dethiobiotin + 2 Sulfur <-> Biotin + Hydrogen sulfide  (cytosol)
   Genes: G_fig_222_273_peg_4958 [fig_222_273_peg_4958]

58. Biotin synthase, EC 2.8.1.6
   S-Adenosyl-L-methionine + Dethiobiotin + Sulfur -> Biotin + 5'-Deoxyadenosine + H+ + L-Methionine  (cytosol)
   Genes: G_fig_222_273_peg_4958 [fig_222_273_peg_4958]

59. Pyridoxine 5-phosphate phosphatase, EC 3.1.3.74
   H2O + Pyridoxine 5'-phosphate -> Phosphate + Pyridoxine  (cytosol)

60. Pyridoxine kinase, EC 2.7.1.35
   ATP + Pyridoxine -> ADP + H+ + Pyridoxine 5'-phosphate  (cytosol)
   Genes: G_fig_222_273_peg_4161 [fig_222_273_peg_4161]

61. 4-amino-4-deoxychorismate synthase, EC 2.6.1.85
   Chorismate + L-Glutamine -> 4-amino-4-deoxychorismate + L-Glutamate  (cytosol)
   Genes: G_fig_222_273_peg_1034 [fig_222_273_peg_1034] or G_fig_222_273_peg_399 [fig_222_273_peg_399] or (G_fig_222_273_peg_1034 [fig_222_273_peg_1034] and G_fig_222_273_peg_399 [fig_222_273_peg_399])

62. 4-aminobenzoate synthase, EC 4.1.3.38
   4-amino-4-deoxychorismate -> 4-Aminobenzoate + H+ + Pyruvate  (cytosol)
   Genes: G_fig_222_273_peg_1034 [fig_222_273_peg_1034]

63. S-adenosylmethione:2-demthylmenaquinole methyltransferase (menaquinone 8), EC 2.1.1.163
   2-Demethylmenaquinol 8 + S-Adenosyl-L-methionine -> S-Adenosyl-L-homocysteine + H+ + Menaquinol 8  (cytosol)
   Genes: G_fig_222_273_peg_529 [fig_222_273_peg_529]

64. S-adenosylmethione:2-demethylmenaquinone methyltransferase
   2-Demethylmenaquinone 8 + S-Adenosyl-L-methionine -> S-Adenosyl-L-homocysteine + H+ + Menaquinone 8  (cytosol)
   Genes: G_fig_222_273_peg_529 [fig_222_273_peg_529]

65. L-aspartate oxidase
   L-Aspartate + Menaquinone 8 -> H+ + Iminoaspartate + Menaquinol 8  (cytosol)
   Genes: G_fig_222_273_peg_288 [fig_222_273_peg_288]

66. Quinolinate synthase, EC 2.5.1.72
   Dihydroxyacetone phosphate + Iminoaspartate -> 2 H2O + Phosphate + Quinolinate  (cytosol)
   Genes: G_fig_222_273_peg_290 [fig_222_273_peg_290]

67. Nicotinate-nucleotide diphosphorylase (carboxylating), EC 2.4.2.19
   2 H+ + 5-Phospho-alpha-D-ribose 1-diphosphate + Quinolinate -> CO2 + Nicotinate D-ribonucleotide + Diphosphate  (cytosol)
   Genes: G_fig_222_273_peg_791 [fig_222_273_peg_791]

68. 4-amino-2-methyl-5-phosphomethylpyrimidine synthetase
   5-amino-1-(5-phospho-D-ribosyl)imidazole + H2O + NAD+ -> 4-Amino-2-methyl-5-phosphomethylpyrimidine + 2 Formate + 3 H+ + NADH  (cytosol)
   Genes: G_fig_222_273_peg_5681 [fig_222_273_peg_5681]

69. Phosphomethylpyrimidine kinase, EC 2.7.4.7
   4-Amino-2-methyl-5-phosphomethylpyrimidine + ATP -> 2-Methyl-4-amino-5-hydroxymethylpyrimidine diphosphate + ADP  (cytosol)
   Genes: G_fig_222_273_peg_537 [fig_222_273_peg_537] or G_fig_222_273_peg_634 [fig_222_273_peg_634] or G_fig_222_273_peg_635 [fig_222_273_peg_635]

70. Aspartate 1-decarboxylase, EC 4.1.1.11, 4.1.1.15
   L-Aspartate + H+ -> Beta-Alanine + CO2  (cytosol)
   Genes: G_fig_222_273_peg_2078 [fig_222_273_peg_2078]

71. Pantothenate synthase, EC 6.3.2.1
   Beta-Alanine + ATP + (R)-Pantoate -> AMP + H+ + (R)-Pantothenate + Diphosphate  (cytosol)
   Genes: G_fig_222_273_peg_581 [fig_222_273_peg_581]

72. Pantothenate kinase, EC 2.7.1.33
   ATP + (R)-Pantothenate -> D-4'-Phosphopantothenate + ADP + H+  (cytosol)
   Genes: G_fig_222_273_peg_5891 [fig_222_273_peg_5891]

73. Phosphopantothenate-cysteine ligase, EC 6.3.2.5
   D-4'-Phosphopantothenate + CTP + L-Cysteine -> N-((R)-4-Phosphopantothenoyl)-L-cysteine + CMP + H+ + Diphosphate  (cytosol)
   Genes: G_fig_222_273_peg_3933 [fig_222_273_peg_3933]

74. Phosphopantothenoylcysteine decarboxylase, EC 4.1.1.36
   N-((R)-4-Phosphopantothenoyl)-L-cysteine + H+ -> CO2 + Pantetheine 4'-phosphate  (cytosol)
   Genes: G_fig_222_273_peg_3933 [fig_222_273_peg_3933]

75. Pantetheine-phosphate adenylyltransferase, EC 2.7.7.3
   ATP + H+ + Pantetheine 4'-phosphate -> Dephospho-CoA + Diphosphate  (cytosol)
   Genes: G_fig_222_273_peg_5308 [fig_222_273_peg_5308]

76. Dephospho-CoA kinase, EC 2.7.1.24
   ATP + Dephospho-CoA -> ADP + CoA + H+  (cytosol)
   Genes: G_fig_222_273_peg_4568 [fig_222_273_peg_4568] or G_fig_222_273_peg_585 [fig_222_273_peg_585]

77. L-aspartate oxidase
   L-Aspartate + Ubiquinone-8 -> H+ + Iminoaspartate + Ubiquinol-8  (cytosol)
   Genes: G_fig_222_273_peg_288 [fig_222_273_peg_288]

78. L-aspartate oxidase, EC 1.5.99
   L-Aspartate + Fumarate -> H+ + Iminoaspartate + Succinate  (cytosol)
   Genes: G_fig_222_273_peg_288 [fig_222_273_peg_288] or G_fig_222_273_peg_289 [fig_222_273_peg_289]

79. L-aspartate oxidase, EC 1.4.3.16
   L-Aspartate + O2 -> Hydrogen peroxide + H+ + Iminoaspartate  (cytosol)
   Genes: G_fig_222_273_peg_288 [fig_222_273_peg_288] or G_fig_222_273_peg_289 [fig_222_273_peg_289]

80. 6-carboxyhexanoate-CoA ligase, EC 6.2.1.14
   ATP + CoA + Pimelate -> AMP + Pimeloyl-CoA + Diphosphate  (cytosol)

81. Chorismate pyruvate lyase, EC 4.1.3.40
   Chorismate -> 4-Hydroxybenzoate + Pyruvate  (cytosol)
   Genes: G_fig_222_273_peg_2540 [fig_222_273_peg_2540]

82. Cob I yrinate a c diamide adenosyltransferase 1
   ATP + Cob-I-yrinate-a-c-diamide + H+ <-> Adenosyl-cobyrinate-a-c-diamide + Inorganic triphosphate  (cytosol)
   Genes: G_fig_222_273_peg_1432 [fig_222_273_peg_1432]

83. Cob I yrinate a c diamide adenosyltransferase 2
   ATP + Cob-I-yrinate-a-c-diamide + H2O -> Adenosyl-cobyrinate-a-c-diamide + Phosphate + Diphosphate  (cytosol)

84. 3,4-Dihydroxy-2-butanone-4-phosphate synthase, EC 4.1.99.12
   D-Ribulose 5-phosphate -> 3,4-dihydroxy-2-butanone 4-phosphate + Formate  (cytosol)
   Genes: G_fig_222_273_peg_5297 [fig_222_273_peg_5297] or G_fig_222_273_peg_67 [fig_222_273_peg_67]

85. Riboflavin synthase, EC 2.5.1.78, 2.5.1.9
   4-(1-D-Ribitylamino)-5-aminouracil + 3,4-dihydroxy-2-butanone 4-phosphate -> 6,7-Dimethyl-8-(1-D-ribityl)lumazine + 2 H2O + Phosphate  (cytosol)
   Genes: G_fig_222_273_peg_2483 [fig_222_273_peg_2483] or G_fig_222_273_peg_5296 [fig_222_273_peg_5296]

86. Riboflavin synthase, EC 2.5.1.9
   2 6,7-Dimethyl-8-(1-D-ribityl)lumazine -> 4-(1-D-Ribitylamino)-5-aminouracil + Riboflavin C17H20N4O6  (cytosol)
   Genes: G_fig_222_273_peg_2483 [fig_222_273_peg_2483] or G_fig_222_273_peg_5296 [fig_222_273_peg_5296]

87. Flavin reductase, EC 1.5.1.30, 1.5.1.41
   H+ + NADPH + Riboflavin C17H20N4O6 -> NADP+ + Reduced riboflavin  (cytosol)
   Genes: G_fig_222_273_peg_4121 [fig_222_273_peg_4121]

88. Flavin reductase (NAD), EC 1.5.1.36, 1.5.1.41
   H+ + NADH + Riboflavin C17H20N4O6 -> NAD+ + Reduced riboflavin  (cytosol)
   Genes: G_fig_222_273_peg_4121 [fig_222_273_peg_4121]

89. Riboflavin kinase, EC 2.7.1.26
   ATP + Riboflavin C17H20N4O6 -> ADP + FMN C17H19N4O9P + H+  (cytosol)
   Genes: G_fig_222_273_peg_3930 [fig_222_273_peg_3930]

90. FMN adenylyltransferase, EC 2.7.7.2
   ATP + FMN C17H19N4O9P + H+ -> FAD + Diphosphate  (cytosol)
   Genes: G_fig_222_273_peg_1128 [fig_222_273_peg_1128] or G_fig_222_273_peg_3930 [fig_222_273_peg_3930]

91. FMN reductase, EC 1.5.1.-, 1.5.1.36, 1.5.1.39, 1.5.1.41, 1.5.1.42
   FMN C17H19N4O9P + H+ + NADH -> Reduced FMN + NAD+  (cytosol)
   Genes: G_fig_222_273_peg_1374 [fig_222_273_peg_1374] or G_fig_222_273_peg_360 [fig_222_273_peg_360] or G_fig_222_273_peg_4121 [fig_222_273_peg_4121]

92. FMN reductase, EC 1.5.1.-, 1.5.1.38, 1.5.1.39
   FMN C17H19N4O9P + H+ + NADPH -> Reduced FMN + NADP+  (cytosol)
   Genes: G_fig_222_273_peg_360 [fig_222_273_peg_360] or G_fig_222_273_peg_4121 [fig_222_273_peg_4121] or G_fig_222_273_peg_5215 [fig_222_273_peg_5215]

93. 2 3 dihydroxybenzoylserine hydrolase
   2,3-dihydroxybenzoylserine + H2O -> 2,3-Dihydroxybenzoate + L-Serine  (cytosol)

94. 2,3-dihydro-2,3-dihydroxybenzoate dehydrogenase, EC 1.3.1.28
   2,3-Dihydro-2,3-dihydroxybenzoate + NAD+ <-> 2,3-Dihydroxybenzoate + H+ + NADH  (cytosol)
   Genes: G_fig_222_273_peg_1516 [fig_222_273_peg_1516] or G_fig_222_273_peg_2346 [fig_222_273_peg_2346] or G_fig_222_273_peg_5106 [fig_222_273_peg_5106]

95. 2,3-dihydroxybenzoate adenylate synthase, EC 2.7.7.58
   2,3-Dihydroxybenzoate + ATP + H+ -> (2,3-Dihydroxybenzoyl)adenylate + Diphosphate  (cytosol)

96. Enterochelin synthase
   3 (2,3-Dihydroxybenzoyl)adenylate + 3 L-seryl-AMP -> 6 AMP + Enterochelin + 10 H+  (cytosol)

97. (L-seryl)adenylate synthase
   ATP + H+ + L-Serine <-> Diphosphate + L-seryl-AMP  (cytosol)
   Genes: G_fig_222_273_peg_1708 [fig_222_273_peg_1708]

98. Erythrose 4-phosphate dehydrogenase, EC 1.2.1.72
   D-Erythrose 4-phosphate + H2O + NAD+ <-> 4-Phospho-D-erythronate + 2 H+ + NADH  (cytosol)

99. Erythronate 4-phosphate (4per) dehydrogenase, EC 1.1.1.290
   4-Phospho-D-erythronate + NAD+ <-> H+ + NADH + 2-Oxo-3-hydroxy-4-phosphobutanoate  (cytosol)
   Genes: G_fig_222_273_peg_4060 [fig_222_273_peg_4060]

100. FAD reductase, EC 1.5.1.36, 1.5.1.37, 1.5.1.45
   FAD + H+ + NADH -> FADH2 + NAD+  (cytosol)
   Genes: G_fig_222_273_peg_4121 [fig_222_273_peg_4121]

101. Fe(III) reduction
   FADH2 + 2 Iron (Fe3+) -> FAD + 2 Fe2+ + 2 H+  (cytosol)
   Genes: G_fig_222_273_peg_4121 [fig_222_273_peg_4121]

102. GDP diphosphokinase, EC 2.7.6.5
   ATP + GDP -> AMP + H+ + Guanosine 3',5'-bis(diphosphate)  (cytosol)
   Genes: G_fig_222_273_peg_1379 [fig_222_273_peg_1379] or G_fig_222_273_peg_3227 [fig_222_273_peg_3227]

103. Guanosine-3',5'-bis(diphosphate) 3'-diphosphatase, EC 3.1.7.2
   H2O + Guanosine 3',5'-bis(diphosphate) -> GDP + Diphosphate  (cytosol)
   Genes: G_fig_222_273_peg_3227 [fig_222_273_peg_3227]

104. Glutathione hydralase (periplasmic), EC 3.4.19.13
   Reduced glutathione + H2O -> Cys Gly + L-Glutamate  (periplasm)
   Genes: G_fig_222_273_peg_1012 [fig_222_273_peg_1012]

105. GTP cyclohydrolase I, EC 3.5.4.16
   GTP + H2O -> 2-Amino-4-hydroxy-6-(erythro-1,2,3-trihydroxypropyl)dihydropteridine triphosphate + Formate + H+  (cytosol)
   Genes: G_fig_222_273_peg_1672 [fig_222_273_peg_1672] or G_fig_222_273_peg_2741 [fig_222_273_peg_2741]

106. Dihydroneopterin triphosphate pyrophosphatase, EC 3.6.1.67
   2-Amino-4-hydroxy-6-(erythro-1,2,3-trihydroxypropyl)dihydropteridine triphosphate + H2O -> Dihydroneopterin monophosphate + H+ + Diphosphate  (cytosol)
   Genes: G_fig_222_273_peg_1086 [fig_222_273_peg_1086] or G_fig_222_273_peg_2417 [fig_222_273_peg_2417] or G_fig_222_273_peg_3379 [fig_222_273_peg_3379] or G_fig_222_273_peg_601 [fig_222_273_peg_601] or G_fig_222_273_peg_848 [fig_222_273_peg_848]

107. Dihydroneopterin monophosphate dephosphorylase, EC 3.6.1.-
   Dihydroneopterin monophosphate + H2O -> Dihydroneopterin + Phosphate  (cytosol)
   Genes: G_fig_222_273_peg_1086 [fig_222_273_peg_1086] or G_fig_222_273_peg_2417 [fig_222_273_peg_2417] or G_fig_222_273_peg_3379 [fig_222_273_peg_3379] or G_fig_222_273_peg_848 [fig_222_273_peg_848]

108. GTP cyclohydrolase II (25drapp), EC 3.5.4.25
   GTP + 3 H2O -> 2,5-Diamino-6-(ribosylamino)-4-(3H)-pyrimidinone 5'-phosphate + Formate + 2 H+ + Diphosphate  (cytosol)
   Genes: G_fig_222_273_peg_5297 [fig_222_273_peg_5297]

109. Diaminohydroxyphosphoribosylaminopryrimidine deaminase (25drapp), EC 3.5.4.26
   2,5-Diamino-6-(ribosylamino)-4-(3H)-pyrimidinone 5'-phosphate + H2O + H+ -> 5-Amino-6-(5'-phosphoribosylamino)uracil + Ammonium  (cytosol)
   Genes: G_fig_222_273_peg_721 [fig_222_273_peg_721]

110. 5-amino-6-(5-phosphoribosylamino)uracil reductase, EC 1.1.1.193
   5-Amino-6-(5'-phosphoribosylamino)uracil + H+ + NADPH -> 5-Amino-6-(5'-phosphoribitylamino)uracil + NADP+  (cytosol)
   Genes: G_fig_222_273_peg_721 [fig_222_273_peg_721]

111. Pyrimidine phosphatase, EC 3.1.3.-, 3.1.3.104
   5-Amino-6-(5'-phosphoribitylamino)uracil + H2O -> 4-(1-D-Ribitylamino)-5-aminouracil + Phosphate  (cytosol)
   Genes: G_fig_222_273_peg_126 [fig_222_273_peg_126]

112. GTP diphosphokinase, EC 2.7.6.5
   ATP + GTP -> AMP + Guanosine 3'-diphosphate 5'-triphosphate + H+  (cytosol)
   Genes: G_fig_222_273_peg_1379 [fig_222_273_peg_1379]

113. Guanosine 3'-diphosphate 5'-triphosphate 3'-diphosphatase, EC 3.1.7.2
   Guanosine 3'-diphosphate 5'-triphosphate + H2O -> GTP + Diphosphate  (cytosol)
   Genes: G_fig_222_273_peg_3227 [fig_222_273_peg_3227]

114. Guanosine-5'-triphosphate,3'-diphosphate diphosphatase, EC 3.6.1.11, 3.6.1.40
   Guanosine 3'-diphosphate 5'-triphosphate + H2O -> H+ + Phosphate + Guanosine 3',5'-bis(diphosphate)  (cytosol)
   Genes: G_fig_222_273_peg_4764 [fig_222_273_peg_4764]

115. Hydroxyethylthiazole kinase, EC 2.7.1.50
   4-Methyl-5-(2-hydroxyethyl)-thiazole + ATP -> 4-Methyl-5-(2-phosphoethyl)-thiazole + ADP + H+  (cytosol)
   Genes: G_fig_222_273_peg_3821 [fig_222_273_peg_3821]

116. Hydroxymethylpyrimidine kinase (ATP), EC 2.7.1.49
   4-Amino-5-hydroxymethyl-2-methylpyrimidine + ATP -> 4-Amino-2-methyl-5-phosphomethylpyrimidine + ADP + H+  (cytosol)
   Genes: G_fig_222_273_peg_4161 [fig_222_273_peg_4161] or G_fig_222_273_peg_537 [fig_222_273_peg_537] or G_fig_222_273_peg_634 [fig_222_273_peg_634] or G_fig_222_273_peg_635 [fig_222_273_peg_635]

117. Isochorismate synthase, EC 5.4.4.2
   Chorismate <-> Isochorismate  (cytosol)

118. Isochorismatase, EC 3.3.2.1
   H2O + Isochorismate -> 2,3-Dihydro-2,3-dihydroxybenzoate + Pyruvate  (cytosol)
   Genes: G_fig_222_273_peg_116 [fig_222_273_peg_116] or G_fig_222_273_peg_4050 [fig_222_273_peg_4050]

119. Lipoyl-adenylate protein ligase
   Lipoyl-AMP -> AMP + Lipoate (protein bound)  (cytosol)
   Genes: G_fig_222_273_peg_2698 [fig_222_273_peg_2698]

120. 3-methyl-2-oxobutanoate hydroxymethyltransferase, EC 2.1.2.11
   3-Methyl-2-oxobutanoate + H2O + 5,10-Methylenetetrahydrofolate -> 2-Dehydropantoate + 5,6,7,8-Tetrahydrofolate  (cytosol)
   Genes: G_fig_222_273_peg_299 [fig_222_273_peg_299]

121. 2-dehydropantoate 2-reductase, EC 1.1.1.169
   2-Dehydropantoate + H+ + NADPH -> NADP+ + (R)-Pantoate  (cytosol)
   Genes: G_fig_222_273_peg_1221 [fig_222_273_peg_1221] or G_fig_222_273_peg_4203 [fig_222_273_peg_4203] or G_fig_222_273_peg_59 [fig_222_273_peg_59]

122. NAD diphosphatase, EC 3.6.1.22, 3.6.1.9
   H2O + NAD+ -> AMP + 2 H+ + NMN  (cytosol)
   Genes: G_fig_222_273_peg_1135 [fig_222_273_peg_1135] or G_fig_222_273_peg_1350 [fig_222_273_peg_1350] or G_fig_222_273_peg_3235 [fig_222_273_peg_3235]

123. Nicotinamide-nucleotide adenylyltransferase, EC 2.7.7.1, 2.7.7.18
   ATP + H+ + NMN -> NAD+ + Diphosphate  (cytosol)
   Genes: G_fig_222_273_peg_2033 [fig_222_273_peg_2033] or G_fig_222_273_peg_2417 [fig_222_273_peg_2417]

124. Nicotinamide-nucleotide amidase, EC 3.5.1.42
   H2O + NMN -> Ammonium + Nicotinate D-ribonucleotide  (cytosol)
   Genes: G_fig_222_273_peg_4233 [fig_222_273_peg_4233] or G_fig_222_273_peg_5292 [fig_222_273_peg_5292]

125. NAD kinase, EC 2.7.1.23
   ATP + NAD+ -> ADP + H+ + NADP+  (cytosol)
   Genes: G_fig_222_273_peg_1152 [fig_222_273_peg_1152]

126. NAD nucleosidase, EC 3.2.2.5, 3.2.2.6, 3.5.1.-
   H2O + NAD+ -> ADPribose + H+ + Nicotinamide  (cytosol)

127. Nicotinamidase, EC 3.5.1.19
   H2O + Nicotinamide -> Nicotinate + Ammonium  (cytosol)
   Genes: G_fig_222_273_peg_100 [fig_222_273_peg_100] or G_fig_222_273_peg_3594 [fig_222_273_peg_3594] or G_fig_222_273_peg_719 [fig_222_273_peg_719]

128. Naphthoate synthase, EC 4.1.3.36
   O-Succinylbenzoyl-CoA -> CoA + 1,4-Dihydroxy-2-naphthoate  (cytosol)
   Genes: G_fig_222_273_peg_3725 [fig_222_273_peg_3725]

129. Pyridoxamine kinase, EC 2.7.1.35
   ATP + Pyridoxamine -> ADP + H+ + Pyridoxamine 5'-phosphate  (cytosol)
   Genes: G_fig_222_273_peg_4161 [fig_222_273_peg_4161]

130. Pyridoxal kinase, EC 2.7.1.35
   ATP + Pyridoxal -> ADP + H+ + Pyridoxal 5'-phosphate  (cytosol)
   Genes: G_fig_222_273_peg_4161 [fig_222_273_peg_4161]

Genes: G_fig_222_273_peg_1643, G_fig_222_273_peg_3263, G_fig_222_273_peg_1413, G_fig_222_273_peg_1034, G_fig_222_273_peg_399, G_fig_222_273_peg_1437, G_fig_222_273_peg_715, G_fig_222_273_peg_2067, G_fig_222_273_peg_4600, G_fig_222_273_peg_529, G_fig_222_273_peg_5681, G_fig_222_273_peg_721, G_fig_222_273_peg_2078, G_fig_222_273_peg_288, G_fig_222_273_peg_289, G_fig_222_273_peg_4958, G_fig_222_273_peg_5324, G_fig_222_273_peg_2540, G_fig_222_273_peg_1432, G_fig_222_273_peg_2034, G_fig_222_273_peg_2190, G_fig_222_273_peg_3203, G_fig_222_273_peg_5297, G_fig_222_273_peg_67, G_fig_222_273_peg_4604, G_fig_222_273_peg_1516, G_fig_222_273_peg_2346, G_fig_222_273_peg_5106, G_fig_222_273_peg_4291, G_fig_222_273_peg_4768, G_fig_222_273_peg_5369, G_fig_222_273_peg_2632, G_fig_222_273_peg_1669, G_fig_222_273_peg_1565, G_fig_222_273_peg_1620, G_fig_222_273_peg_1086, G_fig_222_273_peg_2417, G_fig_222_273_peg_3379, G_fig_222_273_peg_848, G_fig_222_273_peg_601, G_fig_222_273_peg_4568, G_fig_222_273_peg_585, G_fig_222_273_peg_1221, G_fig_222_273_peg_4203, G_fig_222_273_peg_59, G_fig_222_273_peg_2652, G_fig_222_273_peg_1670, G_fig_222_273_peg_4121, G_fig_222_273_peg_314, G_fig_222_273_peg_1154, G_fig_222_273_peg_4123, G_fig_222_273_peg_1128, G_fig_222_273_peg_3930, G_fig_222_273_peg_1374, G_fig_222_273_peg_360, G_fig_222_273_peg_5215, G_fig_222_273_peg_5915, G_fig_222_273_peg_633, G_fig_222_273_peg_1379, G_fig_222_273_peg_3227, G_fig_222_273_peg_5645, G_fig_222_273_peg_690, G_fig_222_273_peg_78, G_fig_222_273_peg_2328, G_fig_222_273_peg_3318, G_fig_222_273_peg_1012, G_fig_222_273_peg_2195, G_fig_222_273_peg_1672, G_fig_222_273_peg_2741, G_fig_222_273_peg_4764, G_fig_222_273_peg_265, G_fig_222_273_peg_3821, G_fig_222_273_peg_1715, G_fig_222_273_peg_4161, G_fig_222_273_peg_537, G_fig_222_273_peg_634, G_fig_222_273_peg_635, G_fig_222_273_peg_116, G_fig_222_273_peg_4050, G_fig_222_273_peg_2698, G_fig_222_273_peg_2100, G_fig_222_273_peg_1337, G_fig_222_273_peg_1336, G_fig_222_273_peg_299, G_fig_222_273_peg_1135, G_fig_222_273_peg_1350, G_fig_222_273_peg_3235, G_fig_222_273_peg_1152, G_fig_222_273_peg_2033, G_fig_222_273_peg_4233, G_fig_222_273_peg_5292, G_fig_222_273_peg_100, G_fig_222_273_peg_3594, G_fig_222_273_peg_719, G_fig_222_273_peg_791, G_fig_222_273_peg_3725, G_fig_222_273_peg_5672, G_fig_222_273_peg_1558, G_fig_222_273_peg_4925, G_fig_222_273_peg_5641, G_fig_222_273_peg_532, G_fig_222_273_peg_581, G_fig_222_273_peg_1021, G_fig_222_273_peg_4624, G_fig_222_273_peg_1681, G_fig_222_273_peg_4060, G_fig_222_273_peg_126, G_fig_222_273_peg_5891, G_fig_222_273_peg_5976, G_fig_222_273_peg_3933, G_fig_222_273_peg_1475, G_fig_222_273_peg_1719, G_fig_222_273_peg_3913, G_fig_222_273_peg_5308, G_fig_222_273_peg_290, G_fig_222_273_peg_2483, G_fig_222_273_peg_5296, G_fig_222_273_peg_1708, G_fig_222_273_peg_248, G_fig_222_273_peg_249, G_fig_222_273_peg_4933, G_fig_222_273_peg_3204, G_fig_222_273_peg_3866, G_fig_222_273_peg_5294, G_fig_222_273_peg_3086, G_fig_222_273_peg_5684, G_fig_222_273_peg_538, G_fig_222_273_peg_5470, G_fig_222_273_peg_2650, G_fig_222_273_peg_1718, G_fig_222_273_peg_1716, G_fig_222_273_peg_436

Subsystem: Cofactor and Prosthetic Group Biosynthesis